GCA_003697165.2 (dienerlab/2026_strain_course): sucrose biosynthesis III
Organism: an organism or community that the file does not name
4 reactions and 2 genes.

1. D-glucose-6-phosphate aldose-ketose-isomerase (rxn00558_c0), EC 5.3.1.9
   D-glucose-6-phosphate ⇌ D-fructose-6-phosphate  (cytosol)
   Genes: CP033092_2_4256 or CP033092_2_935

2. beta-D-Glucose 6-phosphate ketol-isomerase (rxn02380_c0), EC 5.3.1.9
   beta-D-Glucose 6-phosphate ⇌ D-fructose-6-phosphate  (cytosol)
   Genes: CP033092_2_4256 or CP033092_2_935

3. alpha-D-Glucose 6-phosphate ketol-isomerase (rxn01977_c0), EC 5.3.1.9
   D-glucose-6-phosphate ⇌ beta-D-Glucose 6-phosphate  (cytosol)
   Genes: CP033092_2_4256 or CP033092_2_935

4. alpha-D-Glucose 6-phosphate ketol-isomerase (rxn15364_c0), EC 5.3.1.9
   6-O-phosphonato-alpha-D-glucopyranose ⇌ 6-O-phosphonato-beta-D-fructofuranose  (cytosol)
   Genes: CP033092_2_4256 or CP033092_2_935